KBase model GCF_001043175.1: Amino sugar and nucleotide sugar metabolism
Organism: Marinobacter psychrophilus
9 reactions and 8 genes.
The model file names no subsystems; reactions are grouped by the subsystem or pathway that their identifiers have in BiGG, VMH, KEGG or MetaCyc, so a group may be only a fragment of its pathway.

1. UDP-N-acetylmuramate:NADP+ oxidoreductase, EC 1.1.1.158, 1.3.1.98
   NADP + UDP-MurNAc <-> NADPH + H+ + UDP-N-acetylglucosamine enolpyruvate  (cytosol)
   Genes: ABA45_RS11030

2. Phosphoenolpyruvate:UDP-N-acetyl-D-glucosamine 1-carboxyvinyl-transferase, EC 2.5.1.7
   UDP-N-acetylglucosamine + Phosphoenolpyruvate <-> Phosphate + UDP-N-acetylglucosamine enolpyruvate  (cytosol)
   Genes: ABA45_RS12675

3. Acetyl-CoA:D-glucosamine-1-phosphate N-acetyltransferase, EC 2.3.1.157
   Acetyl-CoA + D-Glucosamine1-phosphate -> CoA + H+ + N-Acetyl-D-glucosamine1-phosphate  (cytosol)
   Genes: ABA45_RS18050

4. UTP:N-acetyl-alpha-D-glucosamine-1-phosphate uridylyltransferase, EC 2.7.7.23
   UTP + N-Acetyl-D-glucosamine1-phosphate <-> PPi + UDP-N-acetylglucosamine  (cytosol)
   Genes: ABA45_RS18050

5. UDP-N-acetyl-D-glucosamine 2-epimerase, EC 3.2.1.183, 5.1.3.14
   H2O + UDP-N-acetylglucosamine -> UDP + N-Acetyl-D-mannosamine  (cytosol)
   Genes: ABA45_RS11735

6. UDP-N-acetyl-D-glucosamine 4-epimerase, EC 5.1.3.2, 5.1.3.7
   UDP-N-acetylglucosamine <-> UDP-N-acetyl-D-galactosamine  (cytosol)
   Genes: ABA45_RS11725 and ABA45_RS10925

7. UDP-N-acetyl-D-glucosamine 2-epimerase, EC 5.1.3.14
   UDP-N-acetylglucosamine <-> UDP-N-acetyl-D-mannosamine  (cytosol)
   Genes: ABA45_RS11735

8. UDP-N-acetyl-D-mannosamine:NAD+ 1-oxidoreductase, EC 1.1.1.-, 1.1.1.336
   H2O + 2 NAD + UDP-N-acetyl-D-mannosamine <-> 2 NADH + 3 H+ + UDP-N-acetyl-D-mannosaminouronate  (cytosol)
   Genes: ABA45_RS11740

9. D-Glucosamine 1-phosphate 1,6-phosphomutase, EC 5.4.2.10
   D-Glucosamine1-phosphate <-> D-Glucosamine phosphate  (cytosol)
   Genes: ABA45_RS15825

Genes: ABA45_RS11735, ABA45_RS11725, ABA45_RS10925, ABA45_RS11740, ABA45_RS11030, ABA45_RS12675, ABA45_RS18050, ABA45_RS15825